Carbon metabolism - Candidatus Endomicrobiellum trichonymphae Rs-D17
KEGG pathway eti01200
Organism: Candidatus Endomicrobiellum trichonymphae Rs-D17 (Prokaryotes > Bacteria > Elusimicrobiota > Endomicrobiellum)
Projected from a reference pathway through KEGG orthologs, so not all of it need apply to this organism.
Only part of this genome's gene assignments is listed here.
Class: Pathway map

Glycine cleavage system (module M00621, complete in this genome):
1. Glycine + Lipoylprotein <=> [Protein]-S8-aminomethyldihydrolipoyllysine + CO2 (R03425, EC 1.4.4.2). Catalysed by glycine cleavage system P protein (glycine dehydrogenase) subunit 1: gcvPA (RSTT_678); glycine cleavage system P protein (glycine dehydrogenase) subunit 2: gcvPB (RSTT_679).
2. [Protein]-S8-aminomethyldihydrolipoyllysine + Tetrahydrofolate <=> Dihydrolipoylprotein + 5,10-Methylenetetrahydrofolate + Ammonia (R04125, EC 2.1.2.10). Catalysed by glycine cleavage system T protein (aminomethyltransferase): gcvT (RSTT_444).
3. Dihydrolipoylprotein => Lipoylprotein. Dihydrolipoylprotein + NAD+ <=> Lipoylprotein + NADH + H+ (R03815, EC 1.8.1.4). Catalysed by dihydrolipoyl dehydrogenase: pdhD (RSTT_445).
4. From the substrate of step 2: Glycine + Tetrahydrofolate => Ammonia + 5,10-Methylenetetrahydrofolate. Glycine + Tetrahydrofolate + NAD+ <=> 5,10-Methylenetetrahydrofolate + Ammonia + CO2 + NADH + H+ (R01221, EC 1.4.1.27). Catalysed by glycine cleavage system P protein (glycine dehydrogenase) subunit 1: gcvPA; glycine cleavage system P protein (glycine dehydrogenase) subunit 2: gcvPB; dihydrolipoyl dehydrogenase: pdhD; glycine cleavage system T protein (aminomethyltransferase): gcvT; glycine cleavage system H protein: gcvH (RSTT_677).

Phosphate acetyltransferase-acetate kinase pathway, acetyl-CoA => acetate (module M00579, complete in this genome):
1. Acetyl-CoA <=> Acetyl phosphate. Acetyl-CoA + Orthophosphate <=> CoA + Acetyl phosphate (R00230, EC 2.3.1.8). Catalysed by phosphate acetyltransferase: pta (RSTT_316).
2. Acetyl phosphate <=> Acetate. ATP + Acetate <=> ADP + Acetyl phosphate (R00315, EC 2.7.2.1). Catalysed by acetate kinase: ackA (RSTT_292).

Glycolysis (Embden-Meyerhof pathway), glucose => pyruvate (module M00001, partly present):
1. alpha-D-Glucose => alpha-D-Glucose 6-phosphate. Reaction R01786 or R02189 or R09085.
2. alpha-D-Glucose 6-phosphate <=> D-Fructose 6-phosphate (R13199, EC 5.3.1.9). Catalysed by glucose-6-phosphate isomerase: pgi (RSTT_441).
3. D-Fructose 6-phosphate => D-Fructose 1,6-bisphosphate. ATP + D-Fructose 6-phosphate <=> ADP + D-Fructose 1,6-bisphosphate (R00756, EC 2.7.1.11). Catalysed by 6-phosphofructokinase 1: pfk (RSTT_281).
4. D-Fructose 1,6-bisphosphate <=> Glycerone phosphate + D-Glyceraldehyde 3-phosphate (R01068, EC 4.1.2.13). Catalysed by fructose-bisphosphate aldolase, class II: fba (RSTT_260).
5. Glycerone phosphate <=> D-Glyceraldehyde 3-phosphate. D-Glyceraldehyde 3-phosphate <=> Glycerone phosphate (R01015, EC 5.3.1.1). Catalysed by triosephosphate isomerase (TIM): tpiA (RSTT_285).
6. D-Glyceraldehyde 3-phosphate <=> 3-Phospho-D-glyceroyl phosphate. D-Glyceraldehyde 3-phosphate + Orthophosphate + NAD+ <=> 3-Phospho-D-glyceroyl phosphate + NADH + H+ (R01061, EC 1.2.1.12). Catalysed by glyceraldehyde 3-phosphate dehydrogenase (phosphorylating): gapA (RSTT_127).
7. 3-Phospho-D-glyceroyl phosphate <=> 3-Phospho-D-glycerate. Reaction R01512.
8. 3-Phospho-D-glycerate <=> 2-Phospho-D-glycerate. 2-Phospho-D-glycerate <=> 3-Phospho-D-glycerate (R01518, EC 5.4.2.11). Catalysed by 2,3-bisphosphoglycerate-dependent phosphoglycerate mutase: RSTT_313.
9. 2-Phospho-D-glycerate <=> Phosphoenolpyruvate. 2-Phospho-D-glycerate <=> Phosphoenolpyruvate + H2O (R00658, EC 4.2.1.11). Catalysed by enolase 1/2/3: eno (RSTT_588).
10. Phosphoenolpyruvate => Pyruvate. ATP + Pyruvate <=> ADP + Phosphoenolpyruvate (R00200, EC 2.7.1.40). Catalysed by pyruvate kinase: pykF (RSTT_661).

Reductive pentose phosphate cycle (Calvin cycle) (module M00165, partly present):
1. CO2 + D-Ribulose 1,5-bisphosphate => 3-Phospho-D-glycerate. Reaction R00024.
2. 3-Phospho-D-glycerate <=> 3-Phospho-D-glyceroyl phosphate. Reaction R01512.
3. 3-Phospho-D-glyceroyl phosphate <=> D-Glyceraldehyde 3-phosphate. Reaction R01061 (gapA), as in step 6 of module M00001.
4. D-Glyceraldehyde 3-phosphate <=> Glycerone phosphate. Reaction R01015 (tpiA), as in step 5 of module M00001.
5. D-Glyceraldehyde 3-phosphate + Glycerone phosphate <=> D-Fructose 1,6-bisphosphate. Reaction R01068 (fba), as in step 4 of module M00001.
6. D-Fructose 1,6-bisphosphate => D-Fructose 6-phosphate. Reaction R00762.
7. D-Fructose 6-phosphate + D-Glyceraldehyde 3-phosphate <=> D-Erythrose 4-phosphate + D-Xylulose 5-phosphate (R01067, EC 2.2.1.1). Catalysed by transketolase: tkt (RSTT_287), tkt (RSTT_288).
8. D-Erythrose 4-phosphate + Glycerone phosphate => Sedoheptulose 1,7-bisphosphate. Sedoheptulose 1,7-bisphosphate <=> Glycerone phosphate + D-Erythrose 4-phosphate (R01829, EC 4.1.2.13). Catalysed by fructose-bisphosphate aldolase, class II: fba.
9. From the product of step 7: D-Erythrose 4-phosphate + D-Fructose 6-phosphate <=> Sedoheptulose 7-phosphate + D-Glyceraldehyde 3-phosphate. Reaction R08575.
10. From the product of step 8: Sedoheptulose 1,7-bisphosphate => Sedoheptulose 7-phosphate. Reaction R01845.
11. Sedoheptulose 7-phosphate + D-Glyceraldehyde 3-phosphate <=> D-Ribose 5-phosphate + D-Xylulose 5-phosphate (R01641, EC 2.2.1.1). Catalysed by transketolase: tkt.
12. D-Ribose 5-phosphate <=> D-Ribulose 5-phosphate (R01056, EC 5.3.1.6). Catalysed by ribose 5-phosphate isomerase B: rpiB (RSTT_286).
13. From the product of step 11: D-Xylulose 5-phosphate <=> D-Ribulose 5-phosphate. D-Ribulose 5-phosphate <=> D-Xylulose 5-phosphate (R01529, EC 5.1.3.1). Catalysed by ribulose-phosphate 3-epimerase: rpe (RSTT_643).
14. D-Ribulose 5-phosphate => D-Ribulose 1,5-bisphosphate. Reaction R01523.

Semi-phosphorylative Entner-Doudoroff pathway, gluconate => glycerate-3P (module M00308, partly present):
1. D-Gluconic acid => 2-Dehydro-3-deoxy-D-gluconate. Reaction R01538.
2. 2-Dehydro-3-deoxy-D-gluconate => 2-Dehydro-3-deoxy-6-phospho-D-gluconate. ATP + 2-Dehydro-3-deoxy-D-gluconate <=> ADP + 2-Dehydro-3-deoxy-6-phospho-D-gluconate (R01541, EC 2.7.1.45). Catalysed by 2-dehydro-3-deoxygluconokinase: kdgK (RSTT_055).
3. 2-Dehydro-3-deoxy-6-phospho-D-gluconate <=> D-Glyceraldehyde 3-phosphate + Pyruvate (R05605, EC 4.1.2.14). Catalysed by 2-dehydro-3-deoxyphosphogluconate aldolase / (4S)-4-hydroxy-2-oxoglutarate aldolase: eda (RSTT_056).
4. D-Glyceraldehyde 3-phosphate <=> 3-Phospho-D-glyceroyl phosphate. Reaction R01061 (gapA), as in step 6 of module M00001.
5. 3-Phospho-D-glyceroyl phosphate <=> 3-Phospho-D-glycerate. Reaction R01512.

Further reactions:
- Acetyl-CoA => Malonyl-CoA. ATP + Acetyl-CoA + HCO3- <=> ADP + Orthophosphate + Malonyl-CoA (R00742, EC 6.4.1.2). Catalysed by acetyl-CoA carboxylase, biotin carboxylase subunit: accC (RSTT_164); acetyl-CoA carboxylase carboxyl transferase subunit alpha: accA (RSTT_259); acetyl-CoA carboxylase carboxyl transferase subunit beta: accD (RSTT_369); acetyl-CoA carboxylase biotin carboxyl carrier protein: accB (RSTT_146), accB (RSTT_165).
- Fumarate <=> (S)-Malate. (S)-Malate <=> Fumarate + H2O (R01082, EC 4.2.1.2). Catalysed by fumarate hydratase subunit alpha: fumA (RSTT_262); fumarate hydratase subunit beta: fumB (RSTT_263).
- Acetyl-CoA <=> Pyruvate. 2 Reduced ferredoxin + Acetyl-CoA + CO2 + 2 H+ <=> 2 Oxidized ferredoxin + Pyruvate + CoA (R01196, EC 1.2.7.1, 1.2.7.11). Catalysed by pyruvate ferredoxin oxidoreductase alpha subunit: porA (RSTT_254); pyruvate ferredoxin oxidoreductase beta subunit: porB (RSTT_255); pyruvate ferredoxin oxidoreductase delta subunit: porD (RSTT_253); pyruvate ferredoxin oxidoreductase gamma subunit: porC (RSTT_252); 2-oxoglutarate/2-oxoacid ferredoxin oxidoreductase subunit alpha: korA (RSTT_220); 2-oxoglutarate/2-oxoacid ferredoxin oxidoreductase subunit beta: korB (RSTT_219).
- Succinyl-CoA <=> 2-Oxoglutarate. 2 Reduced ferredoxin + Succinyl-CoA + CO2 + 2 H+ <=> 2 Oxidized ferredoxin + 2-Oxoglutarate + CoA (R01197, EC 1.2.7.11, 1.2.7.3). Catalysed by 2-oxoglutarate/2-oxoacid ferredoxin oxidoreductase subunit alpha: korA; 2-oxoglutarate/2-oxoacid ferredoxin oxidoreductase subunit beta: korB; 2-oxoglutarate ferredoxin oxidoreductase subunit delta: korD (RSTT_221); 2-oxoglutarate ferredoxin oxidoreductase subunit gamma: korG (RSTT_328).
- Glycine => L-Serine. 5,10-Methylenetetrahydrofolate + Glycine + H2O <=> Tetrahydrofolate + L-Serine (R00945, EC 2.1.2.1). Catalysed by glycine hydroxymethyltransferase: glyA (RSTT_631).
- (S)-Malate <=> Pyruvate. (S)-Malate + NAD+ <=> Pyruvate + CO2 + NADH + H+ (R00214, EC 1.1.1.38). Catalysed by malate dehydrogenase (oxaloacetate-decarboxylating): sfcA (RSTT_261).
- CO2 <=> CO. CO + H2O + 2 Oxidized ferredoxin <=> CO2 + 2 Reduced ferredoxin + 2 H+ (R07157, EC 1.2.7.4). Catalysed by anaerobic carbon-monoxide dehydrogenase iron sulfur subunit: RSTT_138.
- 10-Formyltetrahydrofolate => 5,10-Methenyltetrahydrofolate. 5,10-Methenyltetrahydrofolate + H2O <=> 10-Formyltetrahydrofolate + H+ (R01655, EC 3.5.4.9). Catalysed by methylenetetrahydrofolate dehydrogenase (NADP+) / methenyltetrahydrofolate cyclohydrolase: folD (RSTT_022).
- 5,10-Methenyltetrahydrofolate => 5,10-Methylenetetrahydrofolate. 5,10-Methylenetetrahydrofolate + NADP+ <=> 5,10-Methenyltetrahydrofolate + NADPH (R01220, EC 1.5.1.5). Catalysed by methylenetetrahydrofolate dehydrogenase (NADP+) / methenyltetrahydrofolate cyclohydrolase: folD.
- 5,10-Methylenetetrahydrofolate => 5-Methyltetrahydrofolate. 5-Methyltetrahydrofolate + NAD+ <=> 5,10-Methylenetetrahydrofolate + NADH + H+ (R07168, EC 1.5.1.54). Catalysed by methylenetetrahydrofolate reductase (NADH): metF (RSTT_667).
- D-Ribose 5-phosphate <=> 5-Phospho-alpha-D-ribose 1-diphosphate. ATP + D-Ribose 5-phosphate <=> AMP + 5-Phospho-alpha-D-ribose 1-diphosphate (R01049, EC 2.7.6.1). Catalysed by ribose-phosphate pyrophosphokinase: prsA (RSTT_671).
- Pyruvate => Acetyl-CoA. Pyruvate + CoA + NAD+ <=> Acetyl-CoA + CO2 + NADH + H+ (R00209, EC 1.2.1.104). Catalysed by dihydrolipoyl dehydrogenase: pdhD.
- 2-Oxoglutarate => Succinyl-CoA. 2-Oxoglutarate + CoA + NAD+ <=> Succinyl-CoA + CO2 + NADH + H+ (R08549, EC 1.2.1.105). Catalysed by dihydrolipoyl dehydrogenase: pdhD.
- alpha-D-Glucose 6-phosphate <=> beta-D-Fructose 6-phosphate (R02740, EC 5.3.1.9). Catalysed by glucose-6-phosphate isomerase: pgi.

Modules complete in this genome:
- PRPP biosynthesis, ribose-5P => PRPP (M00005)
- Glycine cleavage system (M00621)
- Phosphate acetyltransferase-acetate kinase pathway, acetyl-CoA => acetate (M00579)
- Pyruvate oxidation, pyruvate => acetyl-CoA (M00307)
